# Biosynthesis of secondary metabolites - Cyanobacterium sp. HL-69 (part 3 of 3)
KEGG pathway cyl01110
Organism: Cyanobacterium sp. HL-69 (Prokaryotes > Bacteria > Cyanobacteriota > Cyanobacterium)
Derived from the reference map by orthology, which does not show that the pathway is active here.

Further reactions
* Phosphatidate <=> CDP-diacylglycerol. CTP + Phosphatidate <=> Diphosphate + CDP-diacylglycerol (R01799, EC 2.7.7.41). Catalysed by phosphatidate cytidylyltransferase: cdsA (AA637_05725).
* Phosphatidate <=> 1-Acyl-sn-glycerol 3-phosphate. Phosphatidate + CoA <=> 1-Acyl-sn-glycerol 3-phosphate + Acyl-CoA (R02241, EC 2.3.1.51). Catalysed by 1-acyl-sn-glycerol-3-phosphate acyltransferase: plsC (AA637_03440), AA637_13020.
* 1,2-Diacyl-sn-glycerol <=> Phosphatidate. ATP + 1,2-Diacyl-sn-glycerol <=> ADP + Phosphatidate (R02240, EC 2.7.1.107). Catalysed by diacylglycerol kinase (ATP): dgkA (AA637_10865).
* Links Triacylglycerol and 1,2-Diacyl-sn-glycerol. Triacylglycerol + CoA <=> 1,2-Diacyl-sn-glycerol + Acyl-CoA (R02251, EC 2.3.1.20). Catalysed by diacylglycerol/phytol O-acyltransferase: AA637_14190.
* Links 1,2-Diacyl-sn-glycerol and Sulfoquinovosyldiacylglycerol. UDP-6-sulfoquinovose + 1,2-Diacyl-sn-glycerol <=> Sulfoquinovosyldiacylglycerol + UDP (R06867). Catalysed by sulfoquinovosyltransferase: AA637_13210.
* ADP <=> ATP. ATP + NDP <=> ADP + Nucleoside triphosphate (R00331, EC 2.7.4.6). Catalysed by nucleoside-diphosphate kinase: ndk (AA637_05065).
* L-Glutamate 5-semialdehyde <=> L-Glutamyl 5-phosphate. L-Glutamate 5-semialdehyde + Orthophosphate + NADP+ <=> L-Glutamyl 5-phosphate + NADPH + H+ (R03313, EC 1.2.1.41). Catalysed by glutamate-5-semialdehyde dehydrogenase: proA (AA637_05480), proA-2 (AA637_06675).
* N-Acetyl-L-glutamate 5-semialdehyde <=> N-Acetyl-L-glutamate 5-phosphate. N-Acetyl-L-glutamate 5-semialdehyde + Orthophosphate + NADP+ <=> N-Acetyl-L-glutamate 5-phosphate + NADPH + H+ (R03443, EC 1.2.1.38). Catalysed by N-acetyl-gamma-glutamyl-phosphate reductase: argC (AA637_14490).
* S-Adenosylmethioninamine + Putrescine <=> Spermidine. S-Adenosylmethioninamine + Putrescine <=> 5'-Methylthioadenosine + Spermidine (R01920, EC 2.5.1.16). Catalysed by spermidine synthase: speE (AA637_10250).
* L-Ornithine <=> L-Proline. L-Ornithine <=> L-Proline + Ammonia (R00671, EC 4.3.1.12). Catalysed by arginine dihydrolase / ornithine cyclodeaminase: AA637_06955.
* sn-Glycerol 3-phosphate <=> Glycerone phosphate. sn-Glycerol 3-phosphate + NAD+ <=> Glycerone phosphate + NADH + H+ (R00842, EC 1.1.1.94). Catalysed by glycerol-3-phosphate dehydrogenase (NAD(P)+): gpsA (AA637_13955).
* sn-Glycerol 3-phosphate <=> Glycerone phosphate. sn-Glycerol 3-phosphate + NADP+ <=> Glycerone phosphate + NADPH + H+ (R00844, EC 1.1.1.94). Catalysed by glycerol-3-phosphate dehydrogenase (NAD(P)+): gpsA.
* sn-Glycerol 3-phosphate <=> Glycerone phosphate. sn-Glycerol 3-phosphate + FAD <=> Glycerone phosphate + FADH2 (R00848, EC 1.1.5.3). Catalysed by glycerol-3-phosphate dehydrogenase: glpA (AA637_10465).
* sn-Glycerol 3-phosphate <=> 1-Acyl-sn-glycerol 3-phosphate. Acyl phosphate + sn-Glycerol 3-phosphate <=> 1-Acyl-sn-glycerol 3-phosphate + Orthophosphate (R12241, EC 2.3.1.275). Catalysed by acyl phosphate:glycerol-3-phosphate acyltransferase: plsY (AA637_11285).
* D-Ribulose 5-phosphate <=> D-Xylulose 5-phosphate (R01529, EC 5.1.3.1). Catalysed by ribulose-phosphate 3-epimerase: rpe (AA637_01085).
* D-Fructose 6-phosphate <=> D-Fructose 1,6-bisphosphate. ATP + D-Fructose 6-phosphate <=> ADP + D-Fructose 1,6-bisphosphate (R00756, EC 2.7.1.11). Catalysed by ATP-dependent phosphofructokinase / diphosphate-dependent phosphofructokinase: pfkA (AA637_02190).
* D-Fructose 1,6-bisphosphate <=> Glycerone phosphate + D-Glyceraldehyde 3-phosphate (R01068, EC 4.1.2.13). Catalysed by fructose-bisphosphate aldolase, class II: fbaA (AA637_04930).
* D-Glyceraldehyde 3-phosphate <=> Glycerone phosphate (R01015, EC 5.3.1.1). Catalysed by triosephosphate isomerase (TIM): tpiA (AA637_03885).
* D-Glyceraldehyde 3-phosphate <=> 3-Phospho-D-glyceroyl phosphate. D-Glyceraldehyde 3-phosphate + Orthophosphate + NAD+ <=> 3-Phospho-D-glyceroyl phosphate + NADH + H+ (R01061, EC 1.2.1.59). Catalysed by glyceraldehyde-3-phosphate dehydrogenase (NAD(P)+) (phosphorylating): gap2 (AA637_07255).
* D-Glyceraldehyde 3-phosphate <=> 3-Phospho-D-glyceroyl phosphate. D-Glyceraldehyde 3-phosphate + Orthophosphate + NADP+ <=> 3-Phospho-D-glyceroyl phosphate + NADPH + H+ (R01063, EC 1.2.1.59). Catalysed by glyceraldehyde-3-phosphate dehydrogenase (NAD(P)+) (phosphorylating): gap2.
* D-Glyceraldehyde 3-phosphate + D-Fructose 6-phosphate <=> D-Erythrose 4-phosphate + D-Xylulose 5-phosphate. D-Fructose 6-phosphate + D-Glyceraldehyde 3-phosphate <=> D-Erythrose 4-phosphate + D-Xylulose 5-phosphate (R01067, EC 2.2.1.1). Catalysed by transketolase: tktA (AA637_07750).
* D-Glyceraldehyde 3-phosphate + Sedoheptulose 7-phosphate <=> D-Xylulose 5-phosphate + D-Ribose 5-phosphate. Sedoheptulose 7-phosphate + D-Glyceraldehyde 3-phosphate <=> D-Ribose 5-phosphate + D-Xylulose 5-phosphate (R01641, EC 2.2.1.1). Catalysed by transketolase: tktA.
* D-Ribose 5-phosphate <=> 5-Phospho-alpha-D-ribose 1-diphosphate. ATP + D-Ribose 5-phosphate <=> AMP + 5-Phospho-alpha-D-ribose 1-diphosphate (R01049, EC 2.7.6.1). Catalysed by ribose-phosphate pyrophosphokinase: prsA (AA637_08300).
* D-Ribose 5-phosphate <=> D-Ribulose 5-phosphate (R01056, EC 5.3.1.6). Catalysed by ribose 5-phosphate isomerase A: rpiA (AA637_13230).
* D-Glyceraldehyde 3-phosphate + Sedoheptulose 7-phosphate <=> D-Erythrose 4-phosphate + D-Fructose 6-phosphate. Sedoheptulose 7-phosphate + D-Glyceraldehyde 3-phosphate <=> D-Erythrose 4-phosphate + D-Fructose 6-phosphate (R08575, EC 2.2.1.2). Catalysed by transaldolase: talA (AA637_02260).
* D-Fructose 6-phosphate <=> D-Fructose 1,6-bisphosphate. D-Fructose 1,6-bisphosphate + H2O <=> D-Fructose 6-phosphate + Orthophosphate (R00762, EC 3.1.3.11). Catalysed by fructose-1,6-bisphosphatase I: fbp (AA637_06575); fructose-1,6-bisphosphatase II / sedoheptulose-1,7-bisphosphatase: glpX (AA637_03500).
* D-Fructose 6-phosphate <=> D-Fructose 1,6-bisphosphate. Diphosphate + D-Fructose 6-phosphate <=> Orthophosphate + D-Fructose 1,6-bisphosphate (R00764, EC 2.7.1.90). Catalysed by ATP-dependent phosphofructokinase / diphosphate-dependent phosphofructokinase: pfkA.
* 2-Oxoadipate <=> Glutaryl-CoA. 2-Oxoadipate + CoA + NAD+ <=> Glutaryl-CoA + CO2 + NADH + H+ (R01933, EC 1.2.1.-). Catalysed by dihydrolipoyl dehydrogenase: pdhD.
* Indole <=> L-Tryptophan. L-Serine + Indole <=> L-Tryptophan + H2O (R00674, EC 4.2.1.20). Catalysed by tryptophan synthase alpha chain: trpA; tryptophan synthase beta chain: trpB.
* S-Adenosyl-L-methionine <=> S-Adenosylmethioninamine. S-Adenosyl-L-methionine + H+ <=> S-Adenosylmethioninamine + CO2 (R00178, EC 4.1.1.50). Catalysed by S-adenosylmethionine decarboxylase: speD (AA637_10630).
* L-Arginine <=> Agmatine. L-Arginine <=> Agmatine + CO2 (R00566, EC 4.1.1.19). Catalysed by arginine decarboxylase: speA (AA637_06390).
* N1-(3-Aminopropyl)agmatine <=> Spermidine. N1-(3-Aminopropyl)agmatine + H2O <=> Spermidine + Urea (R10347, EC 3.5.3.24). Catalysed by N1-aminopropylagmatine ureohydrolase: speB (AA637_00575).
* Isocitrate <=> Oxalosuccinate. Isocitrate + NADP+ <=> Oxalosuccinate + NADPH + H+ (R01899, EC 1.1.1.42). Catalysed by isocitrate dehydrogenase: icd (AA637_00535).
* Oxalosuccinate <=> 2-Oxoglutarate. Oxalosuccinate <=> 2-Oxoglutarate + CO2 (R00268, EC 1.1.1.42). Catalysed by isocitrate dehydrogenase: icd.
* (S)-Malate <=> Fumarate. (S)-Malate <=> Fumarate + H2O (R01082, EC 4.2.1.2). Catalysed by fumarate hydratase, class II: fumC (AA637_06475).
* D-Glucose 1-phosphate <=> alpha-D-Glucose 6-phosphate (R00959, EC 5.4.2.2). Catalysed by phosphoglucomutase: pgm (AA637_14220).
* alpha-D-Glucose 6-phosphate <=> beta-D-Glucose 6-phosphate (R02739, EC 5.3.1.9). Catalysed by glucose-6-phosphate isomerase: pgi (AA637_04945).
* beta-D-Glucose 6-phosphate <=> D-Glucono-1,5-lactone 6-phosphate. beta-D-Glucose 6-phosphate + NADP+ <=> D-Glucono-1,5-lactone 6-phosphate + NADPH + H+ (R02736, EC 1.1.1.363, 1.1.1.49). Catalysed by glucose-6-phosphate 1-dehydrogenase: zwf (AA637_14510).
* D-Glucono-1,5-lactone 6-phosphate <=> 6-Phospho-D-gluconate. D-Glucono-1,5-lactone 6-phosphate + H2O <=> 6-Phospho-D-gluconate (R02035, EC 3.1.1.31). Catalysed by 6-phosphogluconolactonase: pgl (AA637_05500).
* 6-Phospho-D-gluconate <=> D-Ribulose 5-phosphate. 6-Phospho-D-gluconate + NADP+ <=> D-Ribulose 5-phosphate + CO2 + NADPH + H+ (R01528, EC 1.1.1.44). Catalysed by 6-phosphogluconate dehydrogenase: gnd (AA637_05100).
* 6-Phospho-D-gluconate <=> D-Ribulose 5-phosphate. 6-Phospho-D-gluconate + NAD+ <=> D-Ribulose 5-phosphate + CO2 + NADH + H+ (R10221, EC 1.1.1.343). Catalysed by 6-phosphogluconate dehydrogenase: gnd.
* beta-D-Glucose 6-phosphate <=> D-Glucono-1,5-lactone 6-phosphate. beta-D-Glucose 6-phosphate + NAD+ <=> D-Glucono-1,5-lactone 6-phosphate + NADH + H+ (R10907, EC 1.1.1.363). Catalysed by glucose-6-phosphate 1-dehydrogenase: zwf.
* alpha-D-Glucose 6-phosphate <=> beta-D-Fructose 6-phosphate (R02740, EC 5.3.1.9). Catalysed by glucose-6-phosphate isomerase: pgi.
* alpha-D-Glucose 6-phosphate <=> D-Fructose 6-phosphate (R13199, EC 5.3.1.9). Catalysed by glucose-6-phosphate isomerase: pgi.
* D-Glucose 1-phosphate <=> D-Glucose 6-phosphate (R08639, EC 5.4.2.2). Catalysed by phosphoglucomutase: pgm.
* D-Glucose 6-phosphate <=> D-Glucose. ATP + D-Glucose <=> ADP + D-Glucose 6-phosphate (R00299, EC 2.7.1.2). Catalysed by glucokinase: glk (AA637_12500).
* D-Glucose 6-phosphate <=> D-Fructose 6-phosphate (R00771, EC 5.3.1.9). Catalysed by glucose-6-phosphate isomerase: pgi.
* 1D-myo-Inositol 3-phosphate <=> myo-Inositol. 1D-myo-Inositol 3-phosphate + H2O <=> myo-Inositol + Orthophosphate (R01187, EC 3.1.3.25). Catalysed by myo-inositol-1(or 4)-monophosphatase: hisH2 (AA637_01530), suhB (AA637_13615).
* Starch <=> D-Glucose 1-phosphate. Starch + Orthophosphate <=> Amylose + D-Glucose 1-phosphate (R02111, EC 2.4.1.1). Catalysed by glycogen phosphorylase: glgP (AA637_07625); 4-alpha-glucanotransferase: malQ (AA637_13375).
* Starch <=> Maltose + Dextrin. Starch <=> Dextrin + Maltose (R02112, EC 3.2.1.1, 3.2.1.133). Catalysed by alpha-amylase: amyA (AA637_06520); cyclomaltodextrinase / maltogenic alpha-amylase / neopullulanase: AA637_05750.
* Maltodextrin <=> Maltose. Maltodextrin + H2O <=> Maltose (R11262, EC 3.2.1.1, 3.2.1.133). Catalysed by alpha-amylase: amyA; cyclomaltodextrinase / maltogenic alpha-amylase / neopullulanase: AA637_05750.
* Succinate <=> Succinyl-CoA. ATP + Succinate + CoA <=> ADP + Orthophosphate + Succinyl-CoA (R00405, EC 6.2.1.5). Catalysed by succinyl-CoA synthetase alpha subunit: sucD (AA637_09295); succinyl-CoA synthetase beta subunit: sucC (AA637_05375).
* Succinate <=> Fumarate. Quinone + Succinate <=> Hydroquinone + Fumarate (R02164, EC 1.3.5.1). Catalysed by succinate dehydrogenase flavoprotein subunit: sdhA (AA637_11950); succinate dehydrogenase iron-sulfur subunit: sdhB (AA637_03140); succinate dehydrogenase cytochrome b subunit: sdhC (AA637_07070).
* gamma-Carotene <=> Chlorobactene. gamma-Carotene + 2 Acceptor <=> Chlorobactene + 2 Reduced acceptor (R07541, EC 1.3.99.39). Catalysed by carotenoid phi-ring synthase / carotenoid chi-ring synthase: crtU (AA637_02280).
* (2'S)-Deoxymyxol 2'-alpha-L-fucoside <=> (3R,2'S)-Myxol 2'-alpha-L-fucoside (R07556, EC 1.14.13.-). Catalysed by beta-carotene hydroxylase: crtR.
* (3R,2'S)-Myxol 2'-alpha-L-fucoside <=> (3S,2'S)-4-Ketomyxol 2'-alpha-L-fucoside. (3R,2'S)-Myxol 2'-alpha-L-fucoside + 2 Reduced acceptor + 2 Oxygen <=> (3S,2'S)-4-Ketomyxol 2'-alpha-L-fucoside + 2 Acceptor + 3 H2O (R07557, EC 1.14.99.64). Catalysed by beta-carotene/zeaxanthin 4-ketolase: crtW.
* Geranyl diphosphate <=> all-trans-Nonaprenyl diphosphate. Geranyl diphosphate + 7 Isopentenyl diphosphate <=> all-trans-Nonaprenyl diphosphate + 7 Diphosphate (R09250, EC 2.5.1.84). Catalysed by all-trans-nonaprenyl-diphosphate synthase: sds.
* Links Echinenone and 3'-Hydroxyechinenone. Echinenone + 2 Reduced ferredoxin + H+ + Oxygen <=> 3'-Hydroxyechinenone + 2 Oxidized ferredoxin + H2O (R07561, EC 1.14.13.-). Catalysed by beta-carotene hydroxylase: crtR.
* Links 3'-Hydroxyechinenone and Phoenicoxanthin. 3'-Hydroxyechinenone + 2 Reduced acceptor + 2 Oxygen <=> Phoenicoxanthin + 2 Acceptor + 3 H2O (R07566, EC 1.14.99.64). Catalysed by beta-carotene/zeaxanthin 4-ketolase: crtW.
* Adonixanthin <=> Astaxanthin. Adonixanthin + 2 Reduced acceptor + 2 Oxygen <=> Astaxanthin + 2 Acceptor + 3 H2O (R07573, EC 1.14.99.64). Catalysed by beta-carotene/zeaxanthin 4-ketolase: crtW.
* 3-Hydroxyechinenone <=> Phoenicoxanthin. 3-Hydroxyechinenone + 2 Reduced acceptor + 2 Oxygen <=> Phoenicoxanthin + 2 Acceptor + 3 H2O (R07567, EC 1.14.99.63). Catalysed by beta-carotene/zeaxanthin 4-ketolase: crtW.
* Zeaxanthin <=> Adonixanthin. Zeaxanthin + 2 Reduced acceptor + 2 Oxygen <=> Adonixanthin + 2 Acceptor + 3 H2O (R07571, EC 1.14.99.64). Catalysed by beta-carotene/zeaxanthin 4-ketolase: crtW.
* Links beta-Cryptoxanthin and 3'-Hydroxyechinenone. beta-Cryptoxanthin + 2 Reduced acceptor + 2 Oxygen <=> 3'-Hydroxyechinenone + 2 Acceptor + 3 H2O (R07564, EC 1.14.99.63). Catalysed by beta-carotene/zeaxanthin 4-ketolase: crtW.
* beta-Cryptoxanthin <=> 3-Hydroxyechinenone. beta-Cryptoxanthin + 2 Reduced acceptor + 2 Oxygen <=> 3-Hydroxyechinenone + 2 Acceptor + 3 H2O (R07565, EC 1.14.99.64). Catalysed by beta-carotene/zeaxanthin 4-ketolase: crtW.
* Penicillin <=> Penicilloic acid. Penicillin + H2O <=> Penicilloic acid (R06363, EC 3.5.2.6). Catalysed by beta-lactamase class A: blaZ (AA637_05505).
* Fe-coproporphyrin III <=> Coproporphyrin III. Fe-coproporphyrin III + 2 H+ <=> Coproporphyrin III + Fe2+ (R11329, EC 4.99.1.9). Catalysed by protoporphyrin/coproporphyrin ferrochelatase: hemH.
* Aminofructose 6-phosphate <=> Iminoerythrose 4-phosphate. Aminofructose 6-phosphate + D-Ribose 5-phosphate <=> Iminoerythrose 4-phosphate + Sedoheptulose 7-phosphate (R06590, EC 2.2.1.1). Catalysed by transketolase: tktA.
* AMP <=> ADP. ATP + AMP <=> 2 ADP (R00127, EC 2.7.4.3). Catalysed by adenylate kinase: adk (AA637_01310).
* IMP <=> 1-(5'-Phosphoribosyl)-5-formamido-4-imidazolecarboxamide. IMP + H2O <=> 1-(5'-Phosphoribosyl)-5-formamido-4-imidazolecarboxamide (R01127, EC 3.5.4.10). Catalysed by phosphoribosylaminoimidazolecarboxamide formyltransferase / IMP cyclohydrolase: purH (AA637_09690).
* IMP <=> Xanthosine 5'-phosphate. IMP + NAD+ + H2O <=> Xanthosine 5'-phosphate + NADH + H+ (R01130, EC 1.1.1.205). Catalysed by IMP dehydrogenase: guaB (AA637_07735).
* Xanthosine 5'-phosphate <=> Xanthosine. Xanthosine 5'-phosphate + H2O <=> Xanthosine + Orthophosphate (R02719, EC 3.1.3.5). Catalysed by 5'/3'-nucleotidase: surE (AA637_12045), surE-2 (AA637_14195).
* L-Asparagine <=> L-Aspartate. L-Asparagine + H2O <=> L-Aspartate + Ammonia (R00485, EC 3.5.1.1). Catalysed by L-asparaginase: AA637_02175; L-asparaginase / beta-aspartyl-peptidase: ansA (AA637_08315).
* Sulfate <=> Adenylyl sulfate. ATP + Sulfate <=> Diphosphate + Adenylyl sulfate (R00529, EC 2.7.7.4). Catalysed by sulfate adenylyltransferase: sat_cysC (AA637_07375).
* (S)-Lactate <=> Pyruvate. (S)-Lactate + NAD+ <=> Pyruvate + NADH + H+ (R00703, EC 1.1.1.27). Catalysed by L-lactate dehydrogenase: ldh (AA637_09125).
* Ethanol <=> Acetaldehyde. Ethanol + NAD+ <=> Acetaldehyde + NADH + H+ (R00754, EC 1.1.1.1). Catalysed by S-(hydroxymethyl)glutathione dehydrogenase / alcohol dehydrogenase: frmA (AA637_09520); acetaldehyde dehydrogenase / alcohol dehydrogenase: adhE (AA637_04855).
* 5-Phosphoribosylamine <=> 5-Phospho-alpha-D-ribose 1-diphosphate. 5-Phosphoribosylamine + Diphosphate + L-Glutamate <=> L-Glutamine + 5-Phospho-alpha-D-ribose 1-diphosphate + H2O (R01072, EC 2.4.2.14). Catalysed by amidophosphoribosyltransferase: purF (AA637_10950).
* L-Leucine <=> 4-Methyl-2-oxopentanoate. L-Leucine + 2-Oxoglutarate <=> 4-Methyl-2-oxopentanoate + L-Glutamate (R01090, EC 2.6.1.42). Catalysed by branched-chain amino acid aminotransferase: ilvE.
* beta-D-Glucose <=> beta-D-Glucose 6-phosphate. ATP + beta-D-Glucose <=> ADP + beta-D-Glucose 6-phosphate (R01600, EC 2.7.1.2). Catalysed by glucokinase: glk.
* alpha-D-Glucose <=> alpha-D-Glucose 6-phosphate. ATP + alpha-D-Glucose <=> ADP + alpha-D-Glucose 6-phosphate (R01786, EC 2.7.1.2). Catalysed by glucokinase: glk.
* N-Acetylornithine <=> N-Acetyl-L-glutamate 5-semialdehyde. N-Acetylornithine + 2-Oxoglutarate <=> N-Acetyl-L-glutamate 5-semialdehyde + L-Glutamate (R02283, EC 2.6.1.11). Catalysed by acetylornithine/N-succinyldiaminopimelate aminotransferase: argD (AA637_07720).
* Bilirubin <=> Biliverdin. Bilirubin + NAD+ <=> Biliverdin + NADH + H+ (R02391, EC 1.3.1.24). Catalysed by biliverdin reductase: bvdR (AA637_13445).
* Bilirubin <=> Biliverdin. Bilirubin + NADP+ <=> Biliverdin + NADPH + H+ (R02393, EC 1.3.1.24). Catalysed by biliverdin reductase: bvdR.
* Prunasin <=> Mandelonitrile. Prunasin + H2O <=> Mandelonitrile + D-Glucose (R02558, EC 3.2.1.21). Catalysed by beta-glucosidase: bglX.
* Prunasin <=> Amygdalin. Prunasin + D-Glucose <=> Amygdalin + H2O (R02985, EC 3.2.1.21). Catalysed by beta-glucosidase: bglX.
* 5-Phosphoribosylamine <=> 5'-Phosphoribosylglycinamide. ATP + 5-Phosphoribosylamine + Glycine <=> ADP + Orthophosphate + 5'-Phosphoribosylglycinamide (R04144, EC 6.3.4.13). Catalysed by phosphoribosylamine---glycine ligase: purD (AA637_09595).
* 5'-Phosphoribosylglycinamide <=> 5'-Phosphoribosyl-N-formylglycinamide. 10-Formyltetrahydrofolate + 5'-Phosphoribosylglycinamide <=> Tetrahydrofolate + 5'-Phosphoribosyl-N-formylglycinamide (R04325, EC 2.1.2.2). Catalysed by phosphoribosylglycinamide formyltransferase 1: purN (AA637_13450).
* 5'-Phosphoribosyl-N-formylglycinamide <=> 2-(Formamido)-N1-(5'-phosphoribosyl)acetamidine. ATP + 5'-Phosphoribosyl-N-formylglycinamide + L-Glutamine + H2O <=> ADP + Orthophosphate + 2-(Formamido)-N1-(5'-phosphoribosyl)acetamidine + L-Glutamate (R04463, EC 6.3.5.3). Catalysed by phosphoribosylformylglycinamidine synthase subunit PurS: purS (AA637_10330); phosphoribosylformylglycinamidine synthase subunit PurQ / glutaminase: purQ; phosphoribosylformylglycinamidine synthase subunit PurL: purL (AA637_02800).
* 2-(Formamido)-N1-(5'-phosphoribosyl)acetamidine <=> Aminoimidazole ribotide. ATP + 2-(Formamido)-N1-(5'-phosphoribosyl)acetamidine <=> ADP + Orthophosphate + Aminoimidazole ribotide (R04208, EC 6.3.3.1). Catalysed by phosphoribosylformylglycinamidine cyclo-ligase: purM (AA637_09820).
* Aminoimidazole ribotide <=> 5-Carboxyamino-1-(5-phospho-D-ribosyl)imidazole. ATP + Aminoimidazole ribotide + HCO3- <=> ADP + Orthophosphate + 5-Carboxyamino-1-(5-phospho-D-ribosyl)imidazole (R07404, EC 6.3.4.18). Catalysed by 5-(carboxyamino)imidazole ribonucleotide synthase: purK (AA637_08350).
* 5-Carboxyamino-1-(5-phospho-D-ribosyl)imidazole <=> 1-(5-Phospho-D-ribosyl)-5-amino-4-imidazolecarboxylate (R07405, EC 5.4.99.18). Catalysed by 5-(carboxyamino)imidazole ribonucleotide mutase: purE (AA637_05340).
* 1-(5-Phospho-D-ribosyl)-5-amino-4-imidazolecarboxylate <=> 1-(5'-Phosphoribosyl)-5-amino-4-(N-succinocarboxamide)-imidazole. ATP + 1-(5-Phospho-D-ribosyl)-5-amino-4-imidazolecarboxylate + L-Aspartate <=> ADP + Orthophosphate + 1-(5'-Phosphoribosyl)-5-amino-4-(N-succinocarboxamide)-imidazole (R04591, EC 6.3.2.6). Catalysed by phosphoribosylaminoimidazole-succinocarboxamide synthase: purC (AA637_00215).
* 1-(5'-Phosphoribosyl)-5-amino-4-(N-succinocarboxamide)-imidazole <=> 1-(5'-Phosphoribosyl)-5-amino-4-imidazolecarboxamide. 1-(5'-Phosphoribosyl)-5-amino-4-(N-succinocarboxamide)-imidazole <=> Fumarate + 1-(5'-Phosphoribosyl)-5-amino-4-imidazolecarboxamide (R04559, EC 4.3.2.2). Catalysed by adenylosuccinate lyase: purB (AA637_15060).
* 1-(5'-Phosphoribosyl)-5-amino-4-imidazolecarboxamide <=> 1-(5'-Phosphoribosyl)-5-formamido-4-imidazolecarboxamide. 10-Formyltetrahydrofolate + 1-(5'-Phosphoribosyl)-5-amino-4-imidazolecarboxamide <=> Tetrahydrofolate + 1-(5'-Phosphoribosyl)-5-formamido-4-imidazolecarboxamide (R04560, EC 2.1.2.3). Catalysed by phosphoribosylaminoimidazolecarboxamide formyltransferase / IMP cyclohydrolase: purH.
* Chlorophyllide <=> Protochlorophyllide. Chlorophyllide + NADP+ <=> Protochlorophyllide + NADPH + H+ (R03845, EC 1.3.1.33). Catalysed by protochlorophyllide reductase: por (AA637_00185).
* Chlorophyllide <=> Protochlorophyllide. Chlorophyllide + Oxidized ferredoxin + 2 ADP + 2 Orthophosphate <=> Protochlorophyllide + Reduced ferredoxin + 2 ATP + 2 H2O (R06282, EC 1.3.7.7). Catalysed by light-independent protochlorophyllide reductase subunit L: chlL (AA637_12935); light-independent protochlorophyllide reductase subunit N: chlN (AA637_12930); light-independent protochlorophyllide reductase subunit B: chlB (AA637_12040).
* Chlorophyllide <=> Chlorophyll a. Chlorophyllide + Phytyl diphosphate <=> Chlorophyll a + Diphosphate (R06284, EC 2.5.1.62). Catalysed by chlorophyll/bacteriochlorophyll a synthase: chlG (AA637_08970).
* Chlorophyllide b <=> Chlorophyll b. Chlorophyllide b + Phytyl diphosphate <=> Chlorophyll b + Diphosphate (R09067, EC 2.5.1.62). Catalysed by chlorophyll/bacteriochlorophyll a synthase: chlG.
* Bacteriochlorophyllide a <=> Geranylgeranyl bacteriochlorophyllide a. Geranylgeranyl diphosphate + Bacteriochlorophyllide a <=> Geranylgeranyl bacteriochlorophyllide a + Diphosphate (R11514, EC 2.5.1.133). Catalysed by chlorophyll/bacteriochlorophyll a synthase: chlG.
* Divinyl chlorophyllide a <=> Divinylprotochlorophyllide. Divinyl chlorophyllide a + NADP+ <=> Divinylprotochlorophyllide + NADPH + H+ (R06286, EC 1.3.1.33). Catalysed by protochlorophyllide reductase: por.
* Bacteriochlorophyll a <=> Geranylgeranyl bacteriochlorophyllide a. Bacteriochlorophyll a + 3 NADP+ <=> Geranylgeranyl bacteriochlorophyllide a + 3 NADPH + 3 H+ (R11226, EC 1.3.1.111). Catalysed by geranylgeranyl diphosphate/geranylgeranyl-bacteriochlorophyllide a reductase: chlP.
* UDP-glucose <=> D-Glucose 1-phosphate. UTP + D-Glucose 1-phosphate <=> Diphosphate + UDP-glucose (R00289, EC 2.7.7.9). Catalysed by UTP---glucose-1-phosphate uridylyltransferase: AA637_00935.
* Links UDP-glucose and UDP-6-sulfoquinovose. UDP-glucose + Sulfite <=> UDP-6-sulfoquinovose + H2O (R05775, EC 3.13.1.1). Catalysed by UDP-sulfoquinovose synthase: sqdB (AA637_13670).
* Prephytoene diphosphate <=> all-trans-Phytoene + Diphosphate (R07270, EC 2.5.1.32). Catalysed by 15-cis-phytoene synthase: crtB.
* Enzyme N6-(dihydrolipoyl)lysine + NAD+ <=> Enzyme N6-(lipoyl)lysine + NADH + H+ (R07618, EC 1.8.1.4). Catalysed by dihydrolipoyl dehydrogenase: pdhD.

Other genes on the map
* plsX (AA637_00900): glycerol-3-phosphate acyltransferase PlsX [K03621; EC 2.3.1.274]

Modules complete in this genome
* Lysine biosynthesis, DAP aminotransferase pathway, aspartate => lysine (M00527)
* Valine/isoleucine biosynthesis, pyruvate => valine / 2-oxobutanoate => isoleucine (M00019)
* Cysteine biosynthesis, serine => cysteine (M00021)
* Tryptophan biosynthesis, chorismate => tryptophan (M00023)
* C10-C20 isoprenoid biosynthesis, bacteria (M00364)
* Threonine biosynthesis, aspartate => homoserine => threonine (M00018)
* Heme biosynthesis, plants and bacteria, glutamate => heme (M00121)
* C5 isoprenoid biosynthesis, non-mevalonate pathway (M00096)
* Lycopene biosynthesis, geranylgeranyl-PP => lycopene (M00097)
* Leucine biosynthesis, 2-oxoisovalerate => 2-oxoisocaproate (M00432)
* dTDP-L-Rha biosynthesis, Glc-1P => dTDP-L-Rha (M00793)
* Ornithine-ammonia cycle (M00978)
* Zeaxanthin biosynthesis, lycopene => beta-carotene => zeaxanthin (M01045)

Related pathways
* Glycolysis / Gluconeogenesis; Citrate cycle (TCA cycle); Pentose phosphate pathway; Ascorbate and aldarate metabolism; Ubiquinone and other terpenoid-quinone biosynthesis; Arginine biosynthesis; Purine metabolism; Alanine, aspartate and glutamate metabolism; Glycine, serine and threonine metabolism; Monobactam biosynthesis; Cysteine and methionine metabolism; Valine, leucine and isoleucine degradation; Valine, leucine and isoleucine biosynthesis; Lysine biosynthesis; Carbapenem biosynthesis; Histidine metabolism; Tryptophan metabolism; Phenylalanine, tyrosine and tryptophan biosynthesis; Novobiocin biosynthesis; Phenazine biosynthesis; Cyanoamino acid metabolism; Starch and sucrose metabolism; Streptomycin biosynthesis; Polyketide sugar unit biosynthesis; Acarbose and validamycin biosynthesis; Glycerophospholipid metabolism; Glyoxylate and dicarboxylate metabolism; Butanoate metabolism; Riboflavin metabolism; Pantothenate and CoA biosynthesis; Porphyrin metabolism; Terpenoid backbone biosynthesis; Carotenoid biosynthesis; Biosynthesis of various plant secondary metabolites
